Alanine and aspartate metabolism in Bacillus cereus VD136
Subsystem of AGORA2 Bacillus cereus VD136, a genome-scale metabolic model of Bacillus cereus VD136, version 2.01. It holds 11 reactions and 23 genes.

reaction | equation | compartment | EC | gene rule | PMID
L-alanine dehydrogenase | L-alanine + Water + Nicotinamide adenine dinucleotide -> proton + Nicotinamide adenine dinucleotide - reduced + Ammonium + Pyruvate | cytosol | 1.4.1.1 | 1053234.3.1102.peg or 1053234.3.5112.peg | -
Alanine Racemase | L-alanine <-> D-alanine | cytosol | 5.1.1.1 | 1053234.3.814.peg or 1053234.3.2830.peg | -
D-alanine--D-alanine ligase (EC 6.3.2.4) | 2 D-alanine + ATP -> ADP + D-Alanyl-D-alanine + proton + hydrogenphosphate | cytosol | 6.3.2.4 | - | -
D-Amino acid dehydrogenase | D-alanine + Flavin adenine dinucleotide oxidized + Water -> Flavin adenine dinucleotide reduced + Ammonium + Pyruvate | cytosol | 1.4.99.1 | IIW_RS14290 | -
Argininosuccinate Lyase | N(omega)-(L-Arginino)succinate <-> L-arginine + Fumarate | cytosol | 4.3.2.1 | 1053234.3.3987_26.peg or 1053234.3.5119_26.peg | -
Argininosuccinate Synthase | L-aspartate + ATP + L-citrulline -> AMP + N(omega)-(L-Arginino)succinate + proton + Diphosphate | cytosol | 6.3.4.5 | 1053234.3.5120_23.peg | -
Asparagine Synthase (Glutamine-Hydrolysing) | L-aspartate + ATP + L-glutamine + Water -> AMP + L-asparagine + L-glutamate + proton + Diphosphate | cytosol | 6.3.5.4 | 1053234.3.1851_11.peg or 1053234.3.2930_11.peg or 1053234.3.365_11.peg | -
L-Asparagine Amidohydrolase / Cyanoamino Acid Metabolism / Nitrogen Metabolism Ec:3.5.1.1 Ec:3.5.1.38 | L-asparagine + Water -> L-aspartate + Ammonium | cytosol | 3.5.1.38 | 1053234.3.2214_15.peg | -
asparagine synthetase | L-aspartate + ATP + Ammonium -> AMP + L-asparagine + proton + Diphosphate | cytosol | 6.3.1.1 | 1053234.3.2506.peg | -
L-aspartase | L-aspartate -> Fumarate + Ammonium | cytosol | 4.3.1.1 | IIW_RS11015 or IIW_RS04295 | -
Aspartate Transaminase | 2-Oxoglutarate + L-aspartate <-> L-glutamate + Oxaloacetate | cytosol | 2.6.1.1 | 1053234.3.1579.peg or 1053234.3.2269.peg or 1053234.3.3189.peg or 1053234.3.3198.peg or 1053234.3.3233.peg or 1053234.3.3569.peg or 1053234.3.3840.peg or 1053234.3.7.peg | -